Nucleotide sugar metabolism in Staphylococcus epidermidis VCU117
Subsystem of AGORA2 Staphylococcus epidermidis VCU117, a genome-scale metabolic model of Staphylococcus epidermidis VCU117, version 2.01. It holds 4 reactions and 7 genes.

1. CDP-3,6-dideoxy-D-glucose 2-epimerase (DDOGE)
   CDP-3,6-dideoxy-D-glucose <=> CDP-3,6-dideoxy-D-mannose  (cytosol)
   Genes: wecB or SEVCU117_RS01455

2. ADP:glucose-1-phosphate adenylyltransferase (G1PAT)
   ADP + D-Glucose 1-phosphate + H+ <=> ADP alpha-D-glucoside(2-) + phosphate  (cytosol)
   Genes: WP_002438012.1

3. ADP:D-ribose-5-phosphate adenylyltransferase (R5PAT)
   ADP + H+ + alpha-D-Ribose 5-phosphate <=> ADPribose + phosphate  (cytosol)
   Genes: tagD or SEVCU117_RS05150

4. ATP:D-ribose-5-phosphate 1-phosphotransferase (R5PPT)
   ATP + alpha-D-Ribose 5-phosphate <=> ADP + H+ + D-Ribose 1,5-bisphosphate  (cytosol)
   Genes: SEVCU117_RS01495 or EQW00_RS04115

Genes: wecB, SEVCU117_RS01455, WP_002438012.1, tagD, SEVCU117_RS05150, SEVCU117_RS01495, EQW00_RS04115